A KEGG organism pathway
Organism: Bacillus thuringiensis YBT-1518 (Prokaryotes > Bacteria > Bacilli > Bacillus) (part 1 of 3)
Genes are placed on KEGG's reference pathway by orthology. The organism may not use every step.

Reaction sequence 1
1. Pyruvate <=> (S)-2-Acetolactate. (S)-2-Acetolactate + CO2 <=> 2 Pyruvate (R00226, EC 2.2.1.6). Catalysed by acetolactate synthase I/II/III large subunit: YBT1518_05380, YBT1518_08010, YBT1518_10280; acetolactate synthase I/III small subunit: ilvH (YBT1518_08015), YBT1518_10285.
2. (S)-2-Acetolactate <=> 3-Hydroxy-3-methyl-2-oxobutanoic acid (R05071, EC 1.1.1.86). Catalysed by ketol-acid reductoisomerase: YBT1518_08020, YBT1518_10290.
3. 3-Hydroxy-3-methyl-2-oxobutanoic acid <=> (R)-2,3-Dihydroxy-3-methylbutanoate. (R)-2,3-Dihydroxy-3-methylbutanoate + NADP+ <=> 3-Hydroxy-3-methyl-2-oxobutanoic acid + NADPH + H+ (R04440, EC 1.1.1.86). Catalysed by ketol-acid reductoisomerase: YBT1518_08020, YBT1518_10290.
Alternative to steps 2-3: (S)-2-Acetolactate => (R)-2,3-Dihydroxy-3-methylbutanoate. (R)-2,3-Dihydroxy-3-methylbutanoate + NADP+ <=> (S)-2-Acetolactate + NADPH + H+ (R04439, EC 1.1.1.86). Catalysed by ketol-acid reductoisomerase: YBT1518_08020, YBT1518_10290.
4. (R)-2,3-Dihydroxy-3-methylbutanoate <=> 3-Methyl-2-oxobutanoic acid. (R)-2,3-Dihydroxy-3-methylbutanoate <=> 3-Methyl-2-oxobutanoic acid + H2O (R04441, EC 4.2.1.9). Catalysed by dihydroxy-acid dehydratase: YBT1518_10295.
5. 3-Methyl-2-oxobutanoic acid <=> L-Valine. L-Valine + 2-Oxoglutarate <=> 3-Methyl-2-oxobutanoic acid + L-Glutamate (R01214, EC 2.6.1.42). Catalysed by branched-chain amino acid aminotransferase: YBT1518_08005, YBT1518_10275.
6. New starting compound: 2-Oxobutanoate <=> (S)-2-Aceto-2-hydroxybutanoate. Pyruvate + 2-Oxobutanoate <=> (S)-2-Aceto-2-hydroxybutanoate + CO2 (R08648, EC 2.2.1.6). Catalysed by acetolactate synthase I/II/III large subunit: YBT1518_05380, YBT1518_08010, YBT1518_10280; acetolactate synthase I/III small subunit: ilvH, YBT1518_10285.
7. (S)-2-Aceto-2-hydroxybutanoate <=> (R)-3-Hydroxy-3-methyl-2-oxopentanoate (R05069, EC 1.1.1.86). Catalysed by ketol-acid reductoisomerase: YBT1518_08020, YBT1518_10290.
8. (R)-3-Hydroxy-3-methyl-2-oxopentanoate <=> (R)-2,3-Dihydroxy-3-methylpentanoate. (R)-2,3-Dihydroxy-3-methylpentanoate + NADP+ <=> (R)-3-Hydroxy-3-methyl-2-oxopentanoate + NADPH + H+ (R05068, EC 1.1.1.86). Catalysed by ketol-acid reductoisomerase: YBT1518_08020, YBT1518_10290.
9. (R)-2,3-Dihydroxy-3-methylpentanoate <=> (S)-3-Methyl-2-oxopentanoic acid. (R)-2,3-Dihydroxy-3-methylpentanoate <=> (S)-3-Methyl-2-oxopentanoic acid + H2O (R05070, EC 4.2.1.9). Catalysed by dihydroxy-acid dehydratase: YBT1518_10295.
10. (S)-3-Methyl-2-oxopentanoic acid <=> L-Isoleucine. L-Isoleucine + 2-Oxoglutarate <=> (S)-3-Methyl-2-oxopentanoic acid + L-Glutamate (R02199, EC 2.6.1.42). Catalysed by branched-chain amino acid aminotransferase: YBT1518_08005, YBT1518_10275.

Reaction sequence 2
1. 5-Phospho-alpha-D-ribose 1-diphosphate <=> 1-(5-Phospho-D-ribosyl)-ATP. 1-(5-Phospho-D-ribosyl)-ATP + Diphosphate <=> ATP + 5-Phospho-alpha-D-ribose 1-diphosphate (R01071, EC 2.4.2.17). Catalysed by ATP phosphoribosyltransferase: hisG (YBT1518_08050); ATP phosphoribosyltransferase regulatory subunit: hisZ (YBT1518_08045).
2. 1-(5-Phospho-D-ribosyl)-ATP <=> Phosphoribosyl-AMP. 1-(5-Phospho-D-ribosyl)-ATP + H2O <=> Phosphoribosyl-AMP + Diphosphate (R04035, EC 3.6.1.31). Catalysed by phosphoribosyl-ATP pyrophosphohydrolase: hisE (YBT1518_08085).
3. Phosphoribosyl-AMP <=> 5-(5-Phospho-D-ribosylaminoformimino)-1-(5-phosphoribosyl)-imidazole-4-carboxamide. Phosphoribosyl-AMP + H2O <=> 5-(5-Phospho-D-ribosylaminoformimino)-1-(5-phosphoribosyl)-imidazole-4-carboxamide (R04037, EC 3.5.4.19). Catalysed by phosphoribosyl-AMP cyclohydrolase: hisI (YBT1518_08080).
4. 5-(5-Phospho-D-ribosylaminoformimino)-1-(5-phosphoribosyl)-imidazole-4-carboxamide <=> N-(5'-Phospho-D-1'-ribulosylformimino)-5-amino-1-(5''-phospho-D-ribosyl)-4-imidazolecarboxamide (R04640, EC 5.3.1.16). Catalysed by phosphoribosylformimino-5-aminoimidazole carboxamide ribotide isomerase: YBT1518_08070.
5. N-(5'-Phospho-D-1'-ribulosylformimino)-5-amino-1-(5''-phospho-D-ribosyl)-4-imidazolecarboxamide <=> D-erythro-1-(Imidazol-4-yl)glycerol 3-phosphate. N-(5'-Phospho-D-1'-ribulosylformimino)-5-amino-1-(5''-phospho-D-ribosyl)-4-imidazolecarboxamide + L-Glutamine <=> D-erythro-1-(Imidazol-4-yl)glycerol 3-phosphate + 1-(5'-Phosphoribosyl)-5-amino-4-imidazolecarboxamide + L-Glutamate (R04558, EC 4.3.2.10). Catalysed by imidazole glycerol-phosphate synthase subunit HisF: YBT1518_08075; imidazole glycerol-phosphate synthase subunit HisH: hisH (YBT1518_08065).
6. D-erythro-1-(Imidazol-4-yl)glycerol 3-phosphate <=> 3-(Imidazol-4-yl)-2-oxopropyl phosphate. D-erythro-1-(Imidazol-4-yl)glycerol 3-phosphate <=> 3-(Imidazol-4-yl)-2-oxopropyl phosphate + H2O (R03457, EC 4.2.1.19). Catalysed by imidazoleglycerol-phosphate dehydratase: hisB (YBT1518_08060).
7. 3-(Imidazol-4-yl)-2-oxopropyl phosphate <=> L-Histidinol phosphate. L-Histidinol phosphate + 2-Oxoglutarate <=> 3-(Imidazol-4-yl)-2-oxopropyl phosphate + L-Glutamate (R03243, EC 2.6.1.9). Catalysed by histidinol-phosphate aminotransferase: YBT1518_08620, YBT1518_16270.
8. L-Histidinol phosphate <=> L-Histidinol. L-Histidinol phosphate + H2O <=> L-Histidinol + Orthophosphate (R03013, EC 3.1.3.15). Catalysed by histidinol-phosphatase (PHP family): YBT1518_08090.
9. L-Histidinol <=> L-Histidinal. L-Histidinol + NAD+ <=> L-Histidinal + NADH + H+ (R03012, EC 1.1.1.23). Catalysed by histidinol dehydrogenase: hisD (YBT1518_08055).
10. L-Histidinal <=> L-Histidine. L-Histidinal + H2O + NAD+ <=> L-Histidine + NADH + H+ (R01163, EC 1.1.1.23). Catalysed by histidinol dehydrogenase: hisD.

Reaction sequence 3
1. GTP <=> 2,5-Diamino-6-(5-phospho-D-ribosylamino)pyrimidin-4(3H)-one. GTP + 4 H2O <=> Formate + 2,5-Diamino-6-(5-phospho-D-ribosylamino)pyrimidin-4(3H)-one + 2 Orthophosphate (R00425, EC 3.5.4.25). Catalysed by GTP cyclohydrolase II: YBT1518_18375; 3,4-dihydroxy 2-butanone 4-phosphate synthase / GTP cyclohydrolase II: YBT1518_22755.
2. 2,5-Diamino-6-(5-phospho-D-ribosylamino)pyrimidin-4(3H)-one <=> 5-Amino-6-(5'-phosphoribosylamino)uracil. 2,5-Diamino-6-(5-phospho-D-ribosylamino)pyrimidin-4(3H)-one + H2O <=> 5-Amino-6-(5'-phosphoribosylamino)uracil + Ammonia (R03459, EC 3.5.4.26). Catalysed by diaminohydroxyphosphoribosylaminopyrimidine deaminase / 5-amino-6-(5-phosphoribosylamino)uracil reductase: YBT1518_18370, YBT1518_22745.
3. 5-Amino-6-(5'-phosphoribosylamino)uracil <=> 5-Amino-6-(5'-phospho-D-ribitylamino)uracil. 5-Amino-6-(5'-phospho-D-ribitylamino)uracil + NADP+ <=> 5-Amino-6-(5'-phosphoribosylamino)uracil + NADPH + H+ (R03458, EC 1.1.1.193). Catalysed by diaminohydroxyphosphoribosylaminopyrimidine deaminase / 5-amino-6-(5-phosphoribosylamino)uracil reductase: YBT1518_18370, YBT1518_22745.
4. 5-Amino-6-(5'-phospho-D-ribitylamino)uracil <=> 5-Amino-6-(1-D-ribitylamino)uracil. 5-Amino-6-(5'-phospho-D-ribitylamino)uracil + H2O <=> 5-Amino-6-(1-D-ribitylamino)uracil + Orthophosphate (R07280, EC 3.1.3.104). Catalysed by 5-amino-6-(5-phospho-D-ribitylamino)uracil phosphatase: YBT1518_06885.
5. New starting compound: D-Ribulose 5-phosphate <=> L-3,4-Dihydroxybutan-2-one 4-phosphate. D-Ribulose 5-phosphate <=> L-3,4-Dihydroxybutan-2-one 4-phosphate + Formate (R07281, EC 4.1.99.12). Catalysed by 3,4-dihydroxy 2-butanone 4-phosphate synthase / GTP cyclohydrolase II: YBT1518_22755.
6. 5-Amino-6-(1-D-ribitylamino)uracil + L-3,4-Dihydroxybutan-2-one 4-phosphate <=> 6,7-Dimethyl-8-(D-ribityl)lumazine. 5-Amino-6-(1-D-ribitylamino)uracil + L-3,4-Dihydroxybutan-2-one 4-phosphate <=> 6,7-Dimethyl-8-(D-ribityl)lumazine + 2 H2O + Orthophosphate (R04457, EC 2.5.1.78). Catalysed by 6,7-dimethyl-8-ribityllumazine synthase: ribH (YBT1518_22760).
7. 6,7-Dimethyl-8-(D-ribityl)lumazine <=> Riboflavin. 2 6,7-Dimethyl-8-(D-ribityl)lumazine <=> Riboflavin + 5-Amino-6-(1-D-ribitylamino)uracil (R00066, EC 2.5.1.9). Catalysed by riboflavin synthase: YBT1518_22750.
8. Riboflavin <=> FMN. ATP + Riboflavin <=> ADP + FMN (R00549, EC 2.7.1.26). Catalysed by riboflavin kinase / FMN adenylyltransferase: YBT1518_20895.
9. FMN <=> FAD. ATP + FMN <=> Diphosphate + FAD (R00161, EC 2.7.7.2). Catalysed by riboflavin kinase / FMN adenylyltransferase: YBT1518_20895.

Reaction sequence 4
1. Chorismate <=> Isochorismate (R01717, EC 5.4.4.2). Catalysed by isochorismate synthase: YBT1518_12765; menaquinone-specific isochorismate synthase: YBT1518_26885.
2. Isochorismate <=> 2-Succinyl-5-enolpyruvyl-6-hydroxy-3-cyclohexene-1-carboxylate. Isochorismate + 2-Oxoglutarate <=> 2-Succinyl-5-enolpyruvyl-6-hydroxy-3-cyclohexene-1-carboxylate + CO2 (R08165, EC 2.2.1.9). Catalysed by 2-succinyl-5-enolpyruvyl-6-hydroxy-3-cyclohexene-1-carboxylate synthase: YBT1518_26880.
3. 2-Succinyl-5-enolpyruvyl-6-hydroxy-3-cyclohexene-1-carboxylate <=> (1R,6R)-6-Hydroxy-2-succinylcyclohexa-2,4-diene-1-carboxylate. 2-Succinyl-5-enolpyruvyl-6-hydroxy-3-cyclohexene-1-carboxylate <=> (1R,6R)-6-Hydroxy-2-succinylcyclohexa-2,4-diene-1-carboxylate + Pyruvate (R08166, EC 4.2.99.20). Catalysed by 2-succinyl-6-hydroxy-2,4-cyclohexadiene-1-carboxylate synthase: YBT1518_26875.
4. (1R,6R)-6-Hydroxy-2-succinylcyclohexa-2,4-diene-1-carboxylate <=> 2-Succinylbenzoate. 2-Succinylbenzoate + H2O <=> (1R,6R)-6-Hydroxy-2-succinylcyclohexa-2,4-diene-1-carboxylate (R04031, EC 4.2.1.113). Catalysed by o-succinylbenzoate synthase: YBT1518_26860.
5. 2-Succinylbenzoate <=> 2-Succinylbenzoyl-CoA. ATP + 2-Succinylbenzoate + CoA <=> AMP + Diphosphate + 2-Succinylbenzoyl-CoA (R04030, EC 6.2.1.26). Catalysed by o-succinylbenzoate---CoA ligase: YBT1518_26865.
6. 2-Succinylbenzoyl-CoA <=> 1,4-Dihydroxy-2-naphthoyl-CoA. 2-Succinylbenzoyl-CoA <=> 1,4-Dihydroxy-2-naphthoyl-CoA + H2O (R07263, EC 4.1.3.36). Catalysed by naphthoate synthase: YBT1518_26870.
7. 1,4-Dihydroxy-2-naphthoyl-CoA <=> 1,4-Dihydroxy-2-naphthoate. 1,4-Dihydroxy-2-naphthoyl-CoA + H2O <=> 1,4-Dihydroxy-2-naphthoate + CoA (R07262, EC 3.1.2.28). Catalysed by 1,4-dihydroxy-2-naphthoyl-CoA hydrolase: YBT1518_27075.
8. 1,4-Dihydroxy-2-naphthoate + all-trans-Polyprenyl diphosphate <=> Demethylmenaquinol. all-trans-Polyprenyl diphosphate + 1,4-Dihydroxy-2-naphthoate <=> Demethylmenaquinol + Diphosphate + CO2 (R10757, EC 2.5.1.74). Catalysed by 1,4-dihydroxy-2-naphthoate polyprenyltransferase: YBT1518_17215, YBT1518_26890.
9. Demethylmenaquinol <=> Menaquinol. Demethylmenaquinol + S-Adenosyl-L-methionine <=> Menaquinol + S-Adenosyl-L-homocysteine (R09736, EC 2.1.1.163). Catalysed by demethylmenaquinone methyltransferase / 2-methoxy-6-polyprenyl-1,4-benzoquinol methylase: ubiE (YBT1518_08595).

Reaction sequence 5
1. D-Glyceraldehyde 3-phosphate + Pyruvate <=> 1-Deoxy-D-xylulose 5-phosphate. Pyruvate + D-Glyceraldehyde 3-phosphate <=> 1-Deoxy-D-xylulose 5-phosphate + CO2 (R05636, EC 2.2.1.7). Catalysed by 1-deoxy-D-xylulose-5-phosphate synthase: YBT1518_23080.
2. 1-Deoxy-D-xylulose 5-phosphate <=> 2-C-Methyl-D-erythritol 4-phosphate. 2-C-Methyl-D-erythritol 4-phosphate + NADP+ <=> 1-Deoxy-D-xylulose 5-phosphate + NADPH + H+ (R05688, EC 1.1.1.267). Catalysed by 1-deoxy-D-xylulose-5-phosphate reductoisomerase: YBT1518_18145, YBT1518_20955.
3. 2-C-Methyl-D-erythritol 4-phosphate <=> 4-(Cytidine 5'-diphospho)-2-C-methyl-D-erythritol. 2-C-Methyl-D-erythritol 4-phosphate + CTP <=> 4-(Cytidine 5'-diphospho)-2-C-methyl-D-erythritol + Diphosphate (R05633, EC 2.7.7.60). Catalysed by 2-C-methyl-D-erythritol 4-phosphate cytidylyltransferase: ispD (YBT1518_00410).
4. 4-(Cytidine 5'-diphospho)-2-C-methyl-D-erythritol <=> 2-Phospho-4-(cytidine 5'-diphospho)-2-C-methyl-D-erythritol. 4-(Cytidine 5'-diphospho)-2-C-methyl-D-erythritol + ATP <=> 2-Phospho-4-(cytidine 5'-diphospho)-2-C-methyl-D-erythritol + ADP (R05634, EC 2.7.1.148). Catalysed by 4-diphosphocytidyl-2-C-methyl-D-erythritol kinase: ipk (YBT1518_00200).
5. 2-Phospho-4-(cytidine 5'-diphospho)-2-C-methyl-D-erythritol <=> 2-C-Methyl-D-erythritol 2,4-cyclodiphosphate. 2-Phospho-4-(cytidine 5'-diphospho)-2-C-methyl-D-erythritol <=> 2-C-Methyl-D-erythritol 2,4-cyclodiphosphate + CMP (R05637, EC 4.6.1.12). Catalysed by 2-C-methyl-D-erythritol 2,4-cyclodiphosphate synthase: ispF (YBT1518_00415).
6. 2-C-Methyl-D-erythritol 2,4-cyclodiphosphate <=> 1-Hydroxy-2-methyl-2-butenyl 4-diphosphate. 2-C-Methyl-D-erythritol 2,4-cyclodiphosphate + 2 Reduced ferredoxin <=> 1-Hydroxy-2-methyl-2-butenyl 4-diphosphate + H2O + 2 Oxidized ferredoxin (R08689, EC 1.17.7.1). Catalysed by (E)-4-hydroxy-3-methylbut-2-enyl-diphosphate synthase: ispG (YBT1518_23835). Alternatively: 1-Hydroxy-2-methyl-2-butenyl 4-diphosphate + H2O + Oxidized flavodoxin <=> 2-C-Methyl-D-erythritol 2,4-cyclodiphosphate + Reduced flavodoxin (R10859, EC 1.17.7.3). Catalysed by (E)-4-hydroxy-3-methylbut-2-enyl-diphosphate synthase: ispG.
7. 1-Hydroxy-2-methyl-2-butenyl 4-diphosphate <=> Isopentenyl diphosphate. 1-Hydroxy-2-methyl-2-butenyl 4-diphosphate + 2 Reduced ferredoxin + 2 H+ <=> Isopentenyl diphosphate + 2 Oxidized ferredoxin + H2O (R05884, EC 1.17.7.4). Catalysed by 4-hydroxy-3-methylbut-2-en-1-yl diphosphate reductase: ispH (YBT1518_23880).
8. Isopentenyl diphosphate <=> Dimethylallyl diphosphate (R01123, EC 5.3.3.2). Catalysed by isopentenyl-diphosphate Delta-isomerase: YBT1518_08520.

Reaction sequence 6
1. L-Aspartate <=> 4-Phospho-L-aspartate. ATP + L-Aspartate <=> ADP + 4-Phospho-L-aspartate (R00480, EC 2.7.2.4). Catalysed by aspartate kinase: YBT1518_10135, YBT1518_20850.
2. 4-Phospho-L-aspartate <=> L-Aspartate 4-semialdehyde. L-Aspartate 4-semialdehyde + Orthophosphate + NADP+ <=> 4-Phospho-L-aspartate + NADPH + H+ (R02291, EC 1.2.1.11). Catalysed by aspartate-semialdehyde dehydrogenase: YBT1518_13065, YBT1518_20855.
3. L-Aspartate 4-semialdehyde <=> (2S,4S)-4-Hydroxy-2,3,4,5-tetrahydrodipicolinate. L-Aspartate 4-semialdehyde + Pyruvate <=> (2S,4S)-4-Hydroxy-2,3,4,5-tetrahydrodipicolinate + H2O (R10147, EC 4.3.3.7). Catalysed by 4-hydroxy-tetrahydrodipicolinate synthase: YBT1518_15620, YBT1518_20845.
4. (2S,4S)-4-Hydroxy-2,3,4,5-tetrahydrodipicolinate <=> 2,3,4,5-Tetrahydrodipicolinate. 2,3,4,5-Tetrahydrodipicolinate + NAD+ + H2O <=> (2S,4S)-4-Hydroxy-2,3,4,5-tetrahydrodipicolinate + NADH + H+ (R04198, EC 1.17.1.8). Catalysed by 4-hydroxy-tetrahydrodipicolinate reductase: YBT1518_08690. Alternatively: 2,3,4,5-Tetrahydrodipicolinate + NADP+ + H2O <=> (2S,4S)-4-Hydroxy-2,3,4,5-tetrahydrodipicolinate + NADPH + H+ (R04199, EC 1.17.1.8). Catalysed by 4-hydroxy-tetrahydrodipicolinate reductase: YBT1518_08690.
5. 2,3,4,5-Tetrahydrodipicolinate <=> LL-2,6-Diaminoheptanedioate. LL-2,6-Diaminoheptanedioate + 2-Oxoglutarate <=> 2,3,4,5-Tetrahydrodipicolinate + L-Glutamate + H2O (R07613, EC 2.6.1.83). Catalysed by LL-diaminopimelate aminotransferase: YBT1518_15980.
6. LL-2,6-Diaminoheptanedioate <=> meso-2,6-Diaminoheptanedioate (R02735, EC 5.1.1.7). Catalysed by diaminopimelate epimerase: dapF (YBT1518_27460).
7. meso-2,6-Diaminoheptanedioate <=> L-Lysine. meso-2,6-Diaminoheptanedioate <=> L-Lysine + CO2 (R00451, EC 4.1.1.20). Catalysed by diaminopimelate decarboxylase: YBT1518_08120.

Reaction sequence 7
1. L-Glutamyl-tRNA(Glu) <=> (S)-4-Amino-5-oxopentanoate. L-Glutamyl-tRNA(Glu) + NADPH + H+ <=> (S)-4-Amino-5-oxopentanoate + tRNA(Glu) + NADP+ (R04109, EC 1.2.1.70). Catalysed by glutamyl-tRNA reductase: hemA (YBT1518_24785).
2. (S)-4-Amino-5-oxopentanoate <=> 5-Aminolevulinate. 5-Aminolevulinate <=> (S)-4-Amino-5-oxopentanoate (R02272, EC 5.4.3.8). Catalysed by glutamate-1-semialdehyde 2,1-aminomutase: YBT1518_02815, YBT1518_24760.
3. 5-Aminolevulinate <=> Porphobilinogen. 2 5-Aminolevulinate <=> Porphobilinogen + 2 H2O (R00036, EC 4.2.1.24). Catalysed by porphobilinogen synthase: YBT1518_24765.
4. Porphobilinogen <=> Hydroxymethylbilane. 4 Porphobilinogen + H2O <=> Hydroxymethylbilane + 4 Ammonia (R00084, EC 2.5.1.61). Catalysed by hydroxymethylbilane synthase: hemC (YBT1518_24775).
5. Hydroxymethylbilane <=> Uroporphyrinogen III. Hydroxymethylbilane <=> Uroporphyrinogen III + H2O (R03165, EC 4.2.1.75). Catalysed by uroporphyrinogen-III synthase: hemD (YBT1518_24770); uroporphyrinogen III methyltransferase / synthase: YBT1518_11790.
6. Uroporphyrinogen III <=> Precorrin 2. 2 S-Adenosyl-L-methionine + Uroporphyrinogen III <=> 2 S-Adenosyl-L-homocysteine + Precorrin 2 (R03194, EC 2.1.1.107). Catalysed by uroporphyrin-III C-methyltransferase: YBT1518_08155; uroporphyrinogen III methyltransferase / synthase: YBT1518_11790.
7. Precorrin 2 <=> Sirohydrochlorin. Precorrin 2 + NAD+ <=> Sirohydrochlorin + NADH + H+ (R03947, EC 1.3.1.76). Catalysed by precorrin-2 dehydrogenase: YBT1518_08165, YBT1518_11780.
8. Sirohydrochlorin <=> Siroheme. Siroheme + 2 H+ <=> Fe2+ + Sirohydrochlorin (R02864, EC 4.99.1.4). Catalysed by sirohydrochlorin ferrochelatase: YBT1518_08160.

Reaction sequence 8
1. Phosphoenolpyruvate + D-Erythrose 4-phosphate <=> 2-Dehydro-3-deoxy-D-arabino-heptonate 7-phosphate. Phosphoenolpyruvate + D-Erythrose 4-phosphate + H2O <=> 2-Dehydro-3-deoxy-D-arabino-heptonate 7-phosphate + Orthophosphate (R01826, EC 2.5.1.54). Catalysed by 3-deoxy-7-phosphoheptulonate synthase: YBT1518_25915; 3-deoxy-7-phosphoheptulonate synthase / chorismate mutase: YBT1518_16280.
2. 2-Dehydro-3-deoxy-D-arabino-heptonate 7-phosphate <=> 3-Dehydroquinate. 2-Dehydro-3-deoxy-D-arabino-heptonate 7-phosphate <=> 3-Dehydroquinate + Orthophosphate (R03083, EC 4.2.3.4). Catalysed by 3-dehydroquinate synthase: aroB (YBT1518_08615).
3. 3-Dehydroquinate <=> 3-Dehydroshikimate. 3-Dehydroquinate <=> 3-Dehydroshikimate + H2O (R03084, EC 4.2.1.10). Catalysed by 3-dehydroquinate dehydratase II: YBT1518_23190.
4. 3-Dehydroshikimate <=> Shikimate. Shikimate + NADP+ <=> 3-Dehydroshikimate + NADPH + H+ (R02413, EC 1.1.1.25). Catalysed by shikimate dehydrogenase: aroE (YBT1518_24115), aroE (YBT1518_32355).
5. Shikimate <=> Shikimate 3-phosphate. ATP + Shikimate <=> ADP + Shikimate 3-phosphate (R02412, EC 2.7.1.71). Catalysed by shikimate kinase: aroK (YBT1518_23375).
6. Shikimate 3-phosphate <=> 5-O-(1-Carboxyvinyl)-3-phosphoshikimate. Phosphoenolpyruvate + Shikimate 3-phosphate <=> Orthophosphate + 5-O-(1-Carboxyvinyl)-3-phosphoshikimate (R03460, EC 2.5.1.19). Catalysed by 3-phosphoshikimate 1-carboxyvinyltransferase: YBT1518_16260.
7. 5-O-(1-Carboxyvinyl)-3-phosphoshikimate <=> Chorismate. 5-O-(1-Carboxyvinyl)-3-phosphoshikimate <=> Chorismate + Orthophosphate (R01714, EC 4.2.3.5). Catalysed by chorismate synthase: YBT1518_08610, YBT1518_16275.

Reaction sequence 9
1. Chorismate <=> Anthranilate. Chorismate + Ammonia <=> Anthranilate + Pyruvate + H2O (R00985, EC 4.1.3.27). Catalysed by anthranilate synthase component I: YBT1518_07225; anthranilate synthase component II: YBT1518_07230. Alternatively: Chorismate + L-Glutamine <=> Anthranilate + Pyruvate + L-Glutamate (R00986, EC 4.1.3.27). Catalysed by anthranilate synthase component I: YBT1518_07225; anthranilate synthase component II: YBT1518_07230.
2. Anthranilate <=> N-(5-Phospho-D-ribosyl)anthranilate. N-(5-Phospho-D-ribosyl)anthranilate + Diphosphate <=> Anthranilate + 5-Phospho-alpha-D-ribose 1-diphosphate (R01073, EC 2.4.2.18). Catalysed by anthranilate phosphoribosyltransferase: trpD (YBT1518_07235).
3. N-(5-Phospho-D-ribosyl)anthranilate <=> 1-(2-Carboxyphenylamino)-1-deoxy-D-ribulose 5-phosphate (R03509, EC 5.3.1.24). Catalysed by phosphoribosylanthranilate isomerase: YBT1518_07245.
4. 1-(2-Carboxyphenylamino)-1-deoxy-D-ribulose 5-phosphate <=> Indoleglycerol phosphate. 1-(2-Carboxyphenylamino)-1-deoxy-D-ribulose 5-phosphate <=> Indoleglycerol phosphate + CO2 + H2O (R03508, EC 4.1.1.48). Catalysed by indole-3-glycerol phosphate synthase: trpC (YBT1518_07240).
5. Indoleglycerol phosphate <=> L-Tryptophan. L-Serine + Indoleglycerol phosphate <=> L-Tryptophan + D-Glyceraldehyde 3-phosphate + H2O (R02722, EC 4.2.1.20). Catalysed by tryptophan synthase alpha chain: trpA (YBT1518_07255); tryptophan synthase beta chain: YBT1518_07250.

Reaction sequence 10
1. Acetyl-CoA + Oxaloacetate <=> Citrate. Citrate + CoA <=> Acetyl-CoA + H2O + Oxaloacetate (R00351, EC 2.3.3.1). Catalysed by citrate synthase: YBT1518_12680, YBT1518_25395.
2. Citrate <=> cis-Aconitate. Citrate <=> cis-Aconitate + H2O (R01325, EC 4.2.1.3). Catalysed by aconitate hydratase: YBT1518_19840.
3. cis-Aconitate <=> Isocitrate. Isocitrate <=> cis-Aconitate + H2O (R01900, EC 4.2.1.3). Catalysed by aconitate hydratase: YBT1518_19840.
4. Isocitrate <=> Glyoxylate. Isocitrate <=> Succinate + Glyoxylate (R00479, EC 4.1.3.1). Catalysed by isocitrate/methylisocitrate lyase: YBT1518_06700.
5. Acetyl-CoA + Glyoxylate <=> (S)-Malate. (S)-Malate + CoA <=> Acetyl-CoA + H2O + Glyoxylate (R00472, EC 2.3.3.9). Catalysed by malate synthase: YBT1518_06695.
6. (S)-Malate <=> Oxaloacetate. (S)-Malate + NAD+ <=> Oxaloacetate + NADH + H+ (R00342, EC 1.1.1.37). Catalysed by malate dehydrogenase: YBT1518_25385.

Reaction sequence 11
1. L-Aspartate <=> 4-Phospho-L-aspartate. Reaction R00480 (YBT1518_10135, YBT1518_20850), as in step 1 of reaction sequence 6.
2. 4-Phospho-L-aspartate <=> L-Aspartate 4-semialdehyde. Reaction R02291 (YBT1518_13065, YBT1518_20855), as in step 2 of reaction sequence 6.
3. L-Aspartate 4-semialdehyde <=> L-Homoserine. L-Homoserine + NAD+ <=> L-Aspartate 4-semialdehyde + NADH + H+ (R01773, EC 1.1.1.3). Catalysed by homoserine dehydrogenase: YBT1518_10955, YBT1518_14385, YBT1518_30380. Alternatively: L-Homoserine + NADP+ <=> L-Aspartate 4-semialdehyde + NADPH + H+ (R01775, EC 1.1.1.3). Catalysed by homoserine dehydrogenase: YBT1518_10955, YBT1518_14385, YBT1518_30380.
4. L-Homoserine <=> O-Phospho-L-homoserine. ATP + L-Homoserine <=> ADP + O-Phospho-L-homoserine (R01771, EC 2.7.1.39). Catalysed by homoserine kinase: YBT1518_10965.
5. O-Phospho-L-homoserine <=> L-Threonine. O-Phospho-L-homoserine + H2O <=> L-Threonine + Orthophosphate (R01466, EC 4.2.3.1). Catalysed by threonine synthase: YBT1518_10960.

Reaction sequence 12
1. 3-Dehydroshikimate <=> 3,4-Dihydroxybenzoate. 3-Dehydroshikimate <=> 3,4-Dihydroxybenzoate + H2O (R01627, EC 4.2.1.118). Catalysed by 3-dehydroshikimate dehydratase: YBT1518_11045.
2. 3,4-Dihydroxybenzoate => (3,4-Dihydroxybenzoyl)adenylate. ATP + 3,4-Dihydroxybenzoate <=> Diphosphate + (3,4-Dihydroxybenzoyl)adenylate (R12576, EC 6.2.1.62). Catalysed by 3,4-dihydroxybenzoate---[aryl-carrier protein] ligase: YBT1518_11030.
3. (3,4-Dihydroxybenzoyl)adenylate => 3,4-Dihydroxybenzoyl-[aryl-carrier protein]. (3,4-Dihydroxybenzoyl)adenylate + Aryl-carrier protein <=> AMP + 3,4-Dihydroxybenzoyl-[aryl-carrier protein] (R12577, EC 6.2.1.62). Catalysed by 3,4-dihydroxybenzoate---[aryl-carrier protein] ligase: YBT1518_11030.
4. New starting compound: Spermidine + Citrate => N-Citryl-spermidine. Spermidine + Citrate + ATP <=> N-Citryl-spermidine + AMP + Diphosphate (R12596, EC 6.3.2.-). Catalysed by spermidine-citrate ligase: YBT1518_11020.
5. N-Citryl-spermidine => N8,N'8-Citryl-bis(spermidine). N-Citryl-spermidine + Spermidine + ATP <=> N8,N'8-Citryl-bis(spermidine) + AMP + Diphosphate (R12598, EC 6.3.2.-). Catalysed by 3,4-dihydroxybenzoyl-citryl-spermidine/N-citryl-spermidine--spermidine ligase: YBT1518_11025.
6. N8,N'8-Citryl-bis(spermidine) => N1-(3,4-Dihydroxybenzoyl)-N8,N'8-citryl-bis(spermidine). N8,N'8-Citryl-bis(spermidine) + 3,4-Dihydroxybenzoyl-[aryl-carrier protein] <=> N1-(3,4-Dihydroxybenzoyl)-N8,N'8-citryl-bis(spermidine) + Aryl-carrier protein (R12600). Catalysed by petrobactin synthase: YBT1518_11040.
7. From the product of step 4: N-Citryl-spermidine + 3,4-Dihydroxybenzoyl-[aryl-carrier protein] => N1-(3,4-Dihydroxybenzoyl)-N8-citryl spermidine. N-Citryl-spermidine + 3,4-Dihydroxybenzoyl-[aryl-carrier protein] <=> N1-(3,4-Dihydroxybenzoyl)-N8-citryl spermidine + Aryl-carrier protein (R12597). Catalysed by petrobactin synthase: YBT1518_11040.
8. N1-(3,4-Dihydroxybenzoyl)-N8-citryl spermidine => N1-(3,4-Dihydroxybenzoyl)-N8,N'8-citryl-bis(spermidine). N1-(3,4-Dihydroxybenzoyl)-N8-citryl spermidine + Spermidine + ATP <=> N1-(3,4-Dihydroxybenzoyl)-N8,N'8-citryl-bis(spermidine) + AMP + Diphosphate (R12599, EC 6.3.2.-). Catalysed by 3,4-dihydroxybenzoyl-citryl-spermidine/N-citryl-spermidine--spermidine ligase: YBT1518_11025.
9. N1-(3,4-Dihydroxybenzoyl)-N8,N'8-citryl-bis(spermidine) => Petrobactin. N1-(3,4-Dihydroxybenzoyl)-N8,N'8-citryl-bis(spermidine) + 3,4-Dihydroxybenzoyl-[aryl-carrier protein] <=> Petrobactin + Aryl-carrier protein (R12601). Catalysed by petrobactin synthase: YBT1518_11040.

Reaction sequence 13
1. L-Valine <=> 3-Methyl-2-oxobutanoic acid. Reaction R01214 (YBT1518_08005, YBT1518_10275), as in step 5 of reaction sequence 1.
2. 3-Methyl-2-oxobutanoic acid <=> 2-Dehydropantoate. 5,10-Methylenetetrahydrofolate + 3-Methyl-2-oxobutanoic acid + H2O <=> Tetrahydrofolate + 2-Dehydropantoate (R01226, EC 2.1.2.11). Catalysed by 3-methyl-2-oxobutanoate hydroxymethyltransferase: panB (YBT1518_08730).
3. 2-Dehydropantoate <=> (R)-Pantoate. (R)-Pantoate + NADP+ <=> 2-Dehydropantoate + NADPH + H+ (R02472, EC 1.1.1.169). Catalysed by 2-dehydropantoate 2-reductase: YBT1518_10480, YBT1518_21480.
4. New starting compound: L-Aspartate <=> beta-Alanine. L-Aspartate <=> beta-Alanine + CO2 (R00489, EC 4.1.1.11). Catalysed by aspartate 1-decarboxylase: YBT1518_08740.
5. (R)-Pantoate + beta-Alanine <=> Pantothenate. ATP + (R)-Pantoate + beta-Alanine <=> AMP + Diphosphate + Pantothenate (R02473, EC 6.3.2.1). Catalysed by pantoate--beta-alanine ligase: panC (YBT1518_08735).

Reaction sequence 14
1. 3-Methyl-2-oxobutanoic acid + Acetyl-CoA <=> alpha-Isopropylmalate. alpha-Isopropylmalate + CoA <=> Acetyl-CoA + 3-Methyl-2-oxobutanoic acid + H2O (R01213, EC 2.3.3.13). Catalysed by 2-isopropylmalate synthase: YBT1518_08025.
2. alpha-Isopropylmalate <=> (2R,3S)-3-Isopropylmalate. alpha-Isopropylmalate <=> 2-Isopropylmaleate + H2O (R03968, EC 4.2.1.33). Catalysed by 3-isopropylmalate/(R)-2-methylmalate dehydratase large subunit: YBT1518_08035; 3-isopropylmalate/(R)-2-methylmalate dehydratase small subunit: leuD (YBT1518_08040). Then: (2R,3S)-3-Isopropylmalate <=> 2-Isopropylmaleate + H2O (R04001, EC 4.2.1.33). Catalysed by 3-isopropylmalate/(R)-2-methylmalate dehydratase large subunit: YBT1518_08035; 3-isopropylmalate/(R)-2-methylmalate dehydratase small subunit: leuD.

This pathway is Biosynthesis of secondary metabolites - Bacillus thuringiensis YBT-1518.
KEGG pathway bthu01110
Class: Pathway map
